EMBL GEMs Senegalimassilia anaerobia JC110 type strain JC110: Glycerophospholipid metabolism
Organism: Senegalimassilia anaerobia JC110 type strain JC110
92 reactions and 7 genes.
The model file names no subsystems; reactions are grouped by the subsystem or pathway that their identifiers have in BiGG, VMH, KEGG or MetaCyc, so a group may be only a fragment of its pathway.

1. 2-acyl-glycerophospho-ethanolamine acyltransferase (n-C14:0)
   2-Acyl-sn-glycero-3-phosphoethanolamine (n-C14:0) + ATP + Tetradecanoate (n-C14:0) → AMP + Phosphatidylethanolamine (ditetradecanoyl, n-C14:0) + Diphosphate  (cytosol)

2. 2-acyl-glycerophospho-ethanolamine acyltransferase (n-C14:1)
   2-Acyl-sn-glycero-3-phosphoethanolamine (n-C14:1) + ATP + Tetradecenoate (n-C14:1) → AMP + Phosphatidylethanolamine (ditetradec-7-enoyl, n-C14:1) + Diphosphate  (cytosol)

3. 2-acyl-glycerophospho-ethanolamine acyltransferase (n-C16:0), EC 2.3.1.40
   2-Acyl-sn-glycero-3-phosphoethanolamine (n-C16:0) + ATP + Hexadecanoate (n-C16:0) → AMP + Phosphatidylethanolamine (dihexadecanoyl, n-C16:0) + Diphosphate  (cytosol)

4. 2-acyl-glycerophospho-ethanolamine acyltransferase (n-C16:1)
   2-Acyl-sn-glycero-3-phosphoethanolamine (n-C16:1) + ATP + Hexadecenoate (n-C16:1) → AMP + Phosphatidylethanolamine (dihexadec-9enoyl, n-C16:1) + Diphosphate  (cytosol)

5. 2-acyl-glycerophospho-ethanolamine acyltransferase (n-C18:0), EC 2.3.1.40
   2-Acyl-sn-glycero-3-phosphoethanolamine (n-C18:0) + ATP + Octadecanoate (n-C18:0) → AMP + Phosphatidylethanolamine (dioctadecanoyl, n-C18:0) + Diphosphate  (cytosol)

6. 2-acyl-glycerophospho-ethanolamine acyltransferase (n-C18:1)
   2-Acyl-sn-glycero-3-phosphoethanolamine (n-C18:1) + ATP + Octadecenoate (n-C18:1) → AMP + Phosphatidylethanolamine (dioctadec-11-enoyl, n-C18:1) + Diphosphate  (cytosol)

7. 2-acyl-glycerophospho-glycerol acyltransferase (n-C14:0)
   2-Acyl-sn-glycero-3-phosphoglycerol (n-C14:0) + ATP + Tetradecanoate (n-C14:0) → AMP + Phosphatidylglycerol (ditetradecanoyl, n-C14:0) + Diphosphate  (cytosol)

8. 2-acyl-glycerophospho-glycerol acyltransferase (n-C14:1)
   2-Acyl-sn-glycero-3-phosphoglycerol (n-C14:1) + ATP + Tetradecenoate (n-C14:1) → AMP + Phosphatidylglycerol (ditetradec-7-enoyl, n-C14:1) + Diphosphate  (cytosol)

9. 2-acyl-glycerophospho-glycerol acyltransferase (n-C16:0)
   2-Acyl-sn-glycero-3-phosphoglycerol (n-C16:0) + ATP + Hexadecanoate (n-C16:0) → AMP + Phosphatidylglycerol (dihexadecanoyl, n-C16:0) + Diphosphate  (cytosol)

10. 2-acyl-glycerophospho-glycerol acyltransferase (n-C16:1)
   2-Acyl-sn-glycero-3-phosphoglycerol (n-C16:1) + ATP + Hexadecenoate (n-C16:1) → AMP + Phosphatidylglycerol (dihexadec-9-enoyl, n-C16:1) + Diphosphate  (cytosol)

11. 2-acyl-glycerophospho-glycerol acyltransferase (n-C18:0)
   2-Acyl-sn-glycero-3-phosphoglycerol (n-C18:0) + ATP + Octadecanoate (n-C18:0) → AMP + Phosphatidylglycerol (dioctadecanoyl, n-C18:0) + Diphosphate  (cytosol)

12. Acyl-(acyl carrier protein):phosphate acyltransferase (C12:0)
   Dodecanoyl-ACP (n-C12:0ACP) + H+ + Phosphate → Acyl carrier protein + Dodecanoly-phosphate (n-C12:0)  (cytosol)
   Genes: plsX [WP_042434515_1]

13. Acyl-phosphate:glycerol-3-phosphate acyltransferase (C12:0)
   Dodecanoly-phosphate (n-C12:0) + Glycerol 3-phosphate → 1-dodecanoyl-sn-glycerol 3-phosphate + H+ + Phosphate  (cytosol)
   Genes: plsY [WP_042435991_1]

14. 1-tetradecanoyl-sn-glycerol 3-phosphate O-acyltransferase (n-C12:0), EC 2.3.1.51
   1-dodecanoyl-sn-glycerol 3-phosphate + Dodecanoyl-ACP (n-C12:0ACP) → Acyl carrier protein + 1,2-didodecanoyl-sn-glycerol 3-phosphate  (cytosol)

15. CDP-diacylglycerol synthetase (n-C12:0), EC 2.7.7.41
   CTP + H+ + 1,2-didodecanoyl-sn-glycerol 3-phosphate → CDP-1,2-didodecanoylglycerol + Diphosphate  (cytosol)
   Genes: SFHG_RS04690 [WP_042434372_1] or SFHG_RS09540 [WP_042436871_1]

16. Phosphatidylglycerol synthase (n-C12:0), EC 2.7.8.5
   CDP-1,2-didodecanoylglycerol + Glycerol 3-phosphate → CMP + H+ + Phosphatidylglycerophosphate (didodecanoyl, n-C12:0)  (cytosol)
   Genes: pgsA [WP_042434173_1] or SFHG_RS04375 [WP_042434252_1]

17. Acyl-(acyl carrier protein):phosphate acyltransferase (C14:0)
   H+ + Myristoyl-ACP (n-C14:0ACP) + Phosphate → Acyl carrier protein + Tetradecanoyl-phosphate (n-C14:0)  (cytosol)
   Genes: plsX [WP_042434515_1]

18. Acyl-phosphate:glycerol-3-phosphate acyltransferase (C14:0)
   Glycerol 3-phosphate + Tetradecanoyl-phosphate (n-C14:0) → 1-tetradecanoyl-sn-glycerol 3-phosphate + H+ + Phosphate  (cytosol)
   Genes: plsY [WP_042435991_1]

19. 1-tetradecanoyl-sn-glycerol 3-phosphate O-acyltransferase (n-C14:0), EC 2.3.1.51
   1-tetradecanoyl-sn-glycerol 3-phosphate + Myristoyl-ACP (n-C14:0ACP) → Acyl carrier protein + 1,2-ditetradecanoyl-sn-glycerol 3-phosphate  (cytosol)

20. CDP-diacylglycerol synthetase (n-C14:0), EC 2.7.7.41
   CTP + H+ + 1,2-ditetradecanoyl-sn-glycerol 3-phosphate → CDP-1,2-ditetradecanoylglycerol + Diphosphate  (cytosol)
   Genes: SFHG_RS04690 [WP_042434372_1] or SFHG_RS09540 [WP_042436871_1]

21. Phosphatidylglycerol synthase (n-C14:0)
   CDP-1,2-ditetradecanoylglycerol + Glycerol 3-phosphate → CMP + H+ + Phosphatidylglycerophosphate (ditetradecanoyl, n-C14:0)  (cytosol)
   Genes: pgsA [WP_042434173_1] or SFHG_RS04375 [WP_042434252_1]

22. Acyl-(acyl carrier protein):phosphate acyltransferase (C14:1)
   H+ + Phosphate + Cis-tetradec-7-enoyl-[acyl-carrier protein] (n-C14:1) → Acyl carrier protein + Tetradecanoyl-phosphate (n-C14:1)  (cytosol)
   Genes: plsX [WP_042434515_1]

23. Acyl-phosphate:glycerol-3-phosphate acyltransferase (C14:1)
   Glycerol 3-phosphate + Tetradecanoyl-phosphate (n-C14:1) → 1-tetradec-7-enoyl-sn-glycerol 3-phosphate + H+ + Phosphate  (cytosol)
   Genes: plsY [WP_042435991_1]

24. 1-tetradec-7-enoyl-sn-glycerol 3-phosphate O-acyltransferase (n-C14:1), EC 2.3.1.51
   1-tetradec-7-enoyl-sn-glycerol 3-phosphate + Cis-tetradec-7-enoyl-[acyl-carrier protein] (n-C14:1) → Acyl carrier protein + 1,2-ditetradec-7-enoyl-sn-glycerol 3-phosphate  (cytosol)

25. CDP-diacylglycerol synthetase (n-C14:1), EC 2.7.7.41
   CTP + H+ + 1,2-ditetradec-7-enoyl-sn-glycerol 3-phosphate → CDP-1,2-ditetradec-7-enoylglycerol + Diphosphate  (cytosol)
   Genes: SFHG_RS09540 [WP_042436871_1]

26. Phosphatidylglycerol synthase (n-C14:1)
   CDP-1,2-ditetradec-7-enoylglycerol + Glycerol 3-phosphate → CMP + H+ + Phosphatidylglycerophosphate (ditetradec-7-enoyl, n-C14:1)  (cytosol)
   Genes: pgsA [WP_042434173_1] or SFHG_RS04375 [WP_042434252_1]

27. Acyl-(acyl carrier protein):phosphate acyltransferase (C16:0)
   H+ + Palmitoyl-ACP (n-C16:0ACP) + Phosphate → Acyl carrier protein + Hexadecanoyl-phosphate (n-C16:0)  (cytosol)
   Genes: plsX [WP_042434515_1]

28. Acyl-phosphate:glycerol-3-phosphate acyltransferase (C16:0)
   Glycerol 3-phosphate + Hexadecanoyl-phosphate (n-C16:0) → 1-hexadecanoyl-sn-glycerol 3-phosphate + H+ + Phosphate  (cytosol)
   Genes: plsY [WP_042435991_1]

29. 1-hexadecanoyl-sn-glycerol 3-phosphate O-acyltransferase (n-C16:0), EC 2.3.1.51
   1-hexadecanoyl-sn-glycerol 3-phosphate + Palmitoyl-ACP (n-C16:0ACP) → Acyl carrier protein + 1,2-dihexadecanoyl-sn-glycerol 3-phosphate  (cytosol)

30. CDP-diacylglycerol synthetase (n-C16:0), EC 2.7.7.41
   CTP + H+ + 1,2-dihexadecanoyl-sn-glycerol 3-phosphate → CDP-1,2-dihexadecanoylglycerol + Diphosphate  (cytosol)
   Genes: SFHG_RS04690 [WP_042434372_1] or SFHG_RS09540 [WP_042436871_1]

31. Phosphatidylglycerol synthase (n-C16:0), EC 2.7.8.5
   CDP-1,2-dihexadecanoylglycerol + Glycerol 3-phosphate → CMP + H+ + Phosphatidylglycerophosphate (dihexadecanoyl, n-C16:0)  (cytosol)
   Genes: pgsA [WP_042434173_1] or SFHG_RS04375 [WP_042434252_1]

32. Acyl-(acyl carrier protein):phosphate acyltransferase (C16:1)
   H+ + Cis-hexadec-9-enoyl-[acyl-carrier protein] (n-C16:1) + Phosphate → Acyl carrier protein + Hexadecanoyl-phosphate (n-C16:1)  (cytosol)
   Genes: plsX [WP_042434515_1]

33. Acyl-phosphate:glycerol-3-phosphate acyltransferase (C16:1)
   Glycerol 3-phosphate + Hexadecanoyl-phosphate (n-C16:1) → 1-hexadec-9-enoyl-sn-glycerol 3-phosphate + H+ + Phosphate  (cytosol)
   Genes: plsY [WP_042435991_1]

34. 1-hexadec-7-enoyl-sn-glycerol 3-phosphate O-acyltransferase (n-C16:1), EC 2.3.1.51
   1-hexadec-9-enoyl-sn-glycerol 3-phosphate + Cis-hexadec-9-enoyl-[acyl-carrier protein] (n-C16:1) → Acyl carrier protein + 1,2-dihexadec-9-enoyl-sn-glycerol 3-phosphate  (cytosol)

35. CDP-diacylglycerol synthetase (n-C16:1), EC 2.7.7.41
   CTP + H+ + 1,2-dihexadec-9-enoyl-sn-glycerol 3-phosphate → CDP-1,2-dihexadec-9-enoylglycerol + Diphosphate  (cytosol)
   Genes: SFHG_RS04690 [WP_042434372_1] or SFHG_RS09540 [WP_042436871_1]

36. Phosphatidylglycerol synthase (n-C16:1), EC 2.7.8.5
   CDP-1,2-dihexadec-9-enoylglycerol + Glycerol 3-phosphate → CMP + H+ + Phosphatidylglycerophosphate (dihexadec-9-enoyl, n-C16:1)  (cytosol)
   Genes: pgsA [WP_042434173_1] or SFHG_RS04375 [WP_042434252_1]

37. Acyl-(acyl carrier protein):phosphate acyltransferase (C18:0)
   H+ + Octadecanoyl-ACP (n-C18:0ACP) + Phosphate → Acyl carrier protein + Octadecanoyl-phosphate (n-C18:0)  (cytosol)
   Genes: plsX [WP_042434515_1]

38. Acyl-phosphate:glycerol-3-phosphate acyltransferase (C18:0)
   Glycerol 3-phosphate + Octadecanoyl-phosphate (n-C18:0) → 1-octadecanoyl-sn-glycerol 3-phosphate + H+ + Phosphate  (cytosol)
   Genes: plsY [WP_042435991_1]

39. 1-octadecanoyl-sn-glycerol 3-phosphate O-acyltransferase (n-C18:0), EC 2.3.1.51
   1-octadecanoyl-sn-glycerol 3-phosphate + Octadecanoyl-ACP (n-C18:0ACP) → Acyl carrier protein + 1,2-dioctadecanoyl-sn-glycerol 3-phosphate  (cytosol)

40. CDP-diacylglycerol synthetase (n-C18:0), EC 2.7.7.41
   CTP + H+ + 1,2-dioctadecanoyl-sn-glycerol 3-phosphate → CDP-1,2-dioctadecanoylglycerol + Diphosphate  (cytosol)
   Genes: SFHG_RS04690 [WP_042434372_1] or SFHG_RS09540 [WP_042436871_1]

41. Phosphatidylglycerol synthase (n-C18:0), EC 2.7.8.5
   CDP-1,2-dioctadecanoylglycerol + Glycerol 3-phosphate → CMP + H+ + Phosphatidylglycerophosphate (dioctadecanoyl, n-C18:0)  (cytosol)
   Genes: pgsA [WP_042434173_1] or SFHG_RS04375 [WP_042434252_1]

42. Acyl-(acyl carrier protein):phosphate acyltransferase (C18:1)
   H+ + Cis-octadec-11-enoyl-[acyl-carrier protein] (n-C18:1) + Phosphate → Acyl carrier protein + Octadecanoyl-phosphate (n-C18:1)  (cytosol)
   Genes: plsX [WP_042434515_1]

43. Acyl-phosphate:glycerol-3-phosphate acyltransferase (C18:1)
   Glycerol 3-phosphate + Octadecanoyl-phosphate (n-C18:1) → 1-octadec-11-enoyl-sn-glycerol 3-phosphate + H+ + Phosphate  (cytosol)
   Genes: plsY [WP_042435991_1]

44. 1-octadec-7-enoyl-sn-glycerol 3-phosphate O-acyltransferase (n-C18:1), EC 2.3.1.51
   1-octadec-11-enoyl-sn-glycerol 3-phosphate + Cis-octadec-11-enoyl-[acyl-carrier protein] (n-C18:1) → Acyl carrier protein + 1,2-dioctadec-11-enoyl-sn-glycerol 3-phosphate  (cytosol)

45. CDP-diacylglycerol synthetase (n-C18:1), EC 2.7.7.41
   CTP + H+ + 1,2-dioctadec-11-enoyl-sn-glycerol 3-phosphate → CDP-1,2-dioctadec-11-enoylglycerol + Diphosphate  (cytosol)
   Genes: SFHG_RS04690 [WP_042434372_1] or SFHG_RS09540 [WP_042436871_1]

46. Phosphatidylglycerol synthase (n-C18:1), EC 2.7.8.5
   CDP-1,2-dioctadec-11-enoylglycerol + Glycerol 3-phosphate → CMP + H+ + Phosphatidylglycerophosphate (dioctadec-11-enoyl, n-C18:1)  (cytosol)
   Genes: pgsA [WP_042434173_1] or SFHG_RS04375 [WP_042434252_1]

47. Phosphatidylglycerol phosphate phosphatase (n-C18:1), EC 3.1.3.27
   H2O + Phosphatidylglycerophosphate (dioctadec-11-enoyl, n-C18:1) → Phosphatidylglycerol (dioctadec-11-enoyl, n-C18:1) + Phosphate  (cytosol)

48. Lysophospholipase L2 (2-acylglycerophosphotidate, n-C12:0), EC 3.1.1.5
   2-dodecanoyl-sn-glycerol 3-phosphate + H2O → Dodecanoate (n-C12:0) + Glycerol 3-phosphate + 2 H+  (cytosol)

49. 2-acyl-glycerophospho-ethanolamine acyltransferase (n-C12:0)
   2-Acyl-sn-glycero-3-phosphoethanolamine (n-C12:0) + ATP + Dodecanoate (n-C12:0) → AMP + Phosphatidylethanolamine (didodecanoyl, n-C12:0) + Diphosphate  (cytosol)

50. 2-acyl-glycerophospho-glycerol acyltransferase (n-C12:0)
   2-Acyl-sn-glycero-3-phosphoglycerol (n-C12:0) + ATP + Dodecanoate (n-C12:0) → AMP + Phosphatidylglycerol (didodecanoyl, n-C12:0) + Diphosphate  (cytosol)

51. Glycerol-3-phosphate acyltransferase (C12:0), EC 2.3.1.15
   Dodecanoyl-ACP (n-C12:0ACP) + Glycerol 3-phosphate → 1-dodecanoyl-sn-glycerol 3-phosphate + Acyl carrier protein  (cytosol)
   Genes: plsX [WP_042434515_1]

52. Glycerol-3-phosphate acyltransferase (C14:0), EC 2.3.1.15
   Glycerol 3-phosphate + Myristoyl-ACP (n-C14:0ACP) → 1-tetradecanoyl-sn-glycerol 3-phosphate + Acyl carrier protein  (cytosol)
   Genes: plsX [WP_042434515_1]

53. Glycerol-3-phosphate acyltransferase (C16:0), EC 2.3.1.15
   Glycerol 3-phosphate + Palmitoyl-ACP (n-C16:0ACP) → 1-hexadecanoyl-sn-glycerol 3-phosphate + Acyl carrier protein  (cytosol)
   Genes: plsX [WP_042434515_1]

54. Glycerol-3-phosphate acyltransferase (C16:1), EC 2.3.1.15
   Glycerol 3-phosphate + Cis-hexadec-9-enoyl-[acyl-carrier protein] (n-C16:1) → 1-hexadec-9-enoyl-sn-glycerol 3-phosphate + Acyl carrier protein  (cytosol)
   Genes: plsX [WP_042434515_1]

55. Glycerol-3-phosphate acyltransferase (C18:0), EC 2.3.1.15
   Glycerol 3-phosphate + Octadecanoyl-ACP (n-C18:0ACP) → 1-octadecanoyl-sn-glycerol 3-phosphate + Acyl carrier protein  (cytosol)
   Genes: plsX [WP_042434515_1]

56. Glycerol-3-phosphate acyltransferase (C18:1), EC 2.3.1.15
   Glycerol 3-phosphate + Cis-octadec-11-enoyl-[acyl-carrier protein] (n-C18:1) → 1-octadec-11-enoyl-sn-glycerol 3-phosphate + Acyl carrier protein  (cytosol)
   Genes: plsX [WP_042434515_1]

57. Glycerol-3-phosphate dehydrogenase (NAD), EC 1.1.1.94
   Glycerol 3-phosphate + NAD+ ⇌ Dihydroxyacetone phosphate + H+ + NADH  (cytosol)
   Genes: WP_042436242.1

58. Phosphatidylglycerol phosphate phosphatase (periplasm, n-C14:0), EC 3.1.3.27
   H2O + Phosphatidylglycerophosphate (didodecanoyl, n-C12:0) → Phosphatidylglycerol (didodecanoyl, n-C12:0) + Phosphate  (periplasm)

59. Phospholipase A1 (phosphatidylglycerol, n-C12:0) (periplasm)
   H2O + Phosphatidylglycerol (didodecanoyl, n-C12:0) → 2-Acyl-sn-glycero-3-phosphoglycerol (n-C12:0) + Dodecanoate (n-C12:0) + H+  (periplasm)

60. Phospholipase A2 (phosphatidylglycerol, n-C12:0) (periplasm)
   H2O + Phosphatidylglycerol (didodecanoyl, n-C12:0) → 1-Acyl-sn-glycero-3-phosphoglycerol (n-C12:0) + Dodecanoate (n-C12:0) + H+  (periplasm)

61. Lysophospholipase L1 (2-acylglycerophosphoglycerol, n-C12:0) (periplasm)
   1-Acyl-sn-glycero-3-phosphoglycerol (n-C12:0) + H2O → Dodecanoate (n-C12:0) + Glycerophosphoglycerol + H+  (periplasm)

62. Phosphatidylglycerol phosphate phosphatase (periplasm, n-C14:0)
   H2O + Phosphatidylglycerophosphate (ditetradecanoyl, n-C14:0) → Phosphatidylglycerol (ditetradecanoyl, n-C14:0) + Phosphate  (periplasm)

63. Phospholipase A1 (phosphatidylglycerol, n-C14:0) (periplasm)
   H2O + Phosphatidylglycerol (ditetradecanoyl, n-C14:0) → 2-Acyl-sn-glycero-3-phosphoglycerol (n-C14:0) + H+ + Tetradecanoate (n-C14:0)  (periplasm)

64. Phospholipase A2 (phosphatidylglycerol, n-C14:0) (periplasm)
   H2O + Phosphatidylglycerol (ditetradecanoyl, n-C14:0) → 1-Acyl-sn-glycero-3-phosphoglycerol (n-C14:0) + H+ + Tetradecanoate (n-C14:0)  (periplasm)

65. Lysophospholipase L1 (2-acylglycerophosphoglycerol, n-C14:0) (periplasm)
   1-Acyl-sn-glycero-3-phosphoglycerol (n-C14:0) + H2O → Glycerophosphoglycerol + H+ + Tetradecanoate (n-C14:0)  (periplasm)

66. Phosphatidylglycerol phosphate phosphatase (periplasm, n-C14:1)
   H2O + Phosphatidylglycerophosphate (ditetradec-7-enoyl, n-C14:1) → Phosphatidylglycerol (ditetradec-7-enoyl, n-C14:1) + Phosphate  (periplasm)

67. Phospholipase A1 (phosphatidylglycerol, n-C14:1) (periplasm)
   H2O + Phosphatidylglycerol (ditetradec-7-enoyl, n-C14:1) → 2-Acyl-sn-glycero-3-phosphoglycerol (n-C14:1) + H+ + Tetradecenoate (n-C14:1)  (periplasm)

68. Phospholipase A2 (phosphatidylglycerol, n-C14:1) (periplasm)
   H2O + Phosphatidylglycerol (ditetradec-7-enoyl, n-C14:1) → 1-Acyl-sn-glycero-3-phosphoglycerol (n-C14:1) + H+ + Tetradecenoate (n-C14:1)  (periplasm)

69. Lysophospholipase L1 (2-acylglycerophosphoglycerol, n-C14:1) (periplasm)
   1-Acyl-sn-glycero-3-phosphoglycerol (n-C14:1) + H2O → Glycerophosphoglycerol + H+ + Tetradecenoate (n-C14:1)  (periplasm)

70. Phosphatidylglycerol phosphate phosphatase (periplasm, n-C16:0), EC 3.1.3.27
   H2O + Phosphatidylglycerophosphate (dihexadecanoyl, n-C16:0) → Phosphatidylglycerol (dihexadecanoyl, n-C16:0) + Phosphate  (periplasm)

71. Phospholipase A1 (phosphatidylglycerol, n-C16:0) (periplasm)
   H2O + Phosphatidylglycerol (dihexadecanoyl, n-C16:0) → 2-Acyl-sn-glycero-3-phosphoglycerol (n-C16:0) + H+ + Hexadecanoate (n-C16:0)  (periplasm)

72. Phospholipase A2 (phosphatidylglycerol, n-C16:0) (periplasm)
   H2O + Phosphatidylglycerol (dihexadecanoyl, n-C16:0) → 1-Acyl-sn-glycero-3-phosphoglycerol (n-C16:0) + H+ + Hexadecanoate (n-C16:0)  (periplasm)

73. Lysophospholipase L1 (2-acylglycerophosphoglycerol, n-C16:0) (periplasm)
   1-Acyl-sn-glycero-3-phosphoglycerol (n-C16:0) + H2O → Glycerophosphoglycerol + H+ + Hexadecanoate (n-C16:0)  (periplasm)

74. Phosphatidylglycerol phosphate phosphatase (periplasm, n-C16:1), EC 3.1.3.27
   H2O + Phosphatidylglycerophosphate (dihexadec-9-enoyl, n-C16:1) → Phosphatidylglycerol (dihexadec-9-enoyl, n-C16:1) + Phosphate  (periplasm)

75. Phospholipase A1 (phosphatidylglycerol, n-C16:1) (periplasm)
   H2O + Phosphatidylglycerol (dihexadec-9-enoyl, n-C16:1) → 2-Acyl-sn-glycero-3-phosphoglycerol (n-C16:1) + H+ + Hexadecenoate (n-C16:1)  (periplasm)

76. Phospholipase A2 (phosphatidylglycerol, n-C16:1) (periplasm)
   H2O + Phosphatidylglycerol (dihexadec-9-enoyl, n-C16:1) → 1-Acyl-sn-glycero-3-phosphoglycerol (n-C16:1) + H+ + Hexadecenoate (n-C16:1)  (periplasm)

77. Lysophospholipase L1 (2-acylglycerophosphoglycerol, n-C16:1) (periplasm)
   1-Acyl-sn-glycero-3-phosphoglycerol (n-C16:1) + H2O → Glycerophosphoglycerol + H+ + Hexadecenoate (n-C16:1)  (periplasm)

78. Phosphatidylglycerol phosphate phosphatase (periplasm, n-C18:0), EC 3.1.3.27
   H2O + Phosphatidylglycerophosphate (dioctadecanoyl, n-C18:0) → Phosphatidylglycerol (dioctadecanoyl, n-C18:0) + Phosphate  (periplasm)

79. Phospholipase A1 (phosphatidylglycerol, n-C18:0) (periplasm)
   H2O + Phosphatidylglycerol (dioctadecanoyl, n-C18:0) → 2-Acyl-sn-glycero-3-phosphoglycerol (n-C18:0) + H+ + Octadecanoate (n-C18:0)  (periplasm)

80. Phospholipase A2 (phosphatidylglycerol, n-C18:0) (periplasm)
   H2O + Phosphatidylglycerol (dioctadecanoyl, n-C18:0) → 1-Acyl-sn-glycero-3-phosphoglycerol (n-C18:0) + H+ + Octadecanoate (n-C18:0)  (periplasm)

81. Lysophospholipase L1 (2-acylglycerophosphoglycerol, n-C18:0) (periplasm)
   1-Acyl-sn-glycero-3-phosphoglycerol (n-C18:0) + H2O → Glycerophosphoglycerol + H+ + Octadecanoate (n-C18:0)  (periplasm)

82. Phosphatidylglycerol phosphate phosphatase (periplasm, n-C18:1), EC 3.1.3.27
   H2O + Phosphatidylglycerophosphate (dioctadec-11-enoyl, n-C18:1) → Phosphatidylglycerol (dioctadec-11-enoyl, n-C18:1) + Phosphate  (periplasm)

83. Phospholipase A2 (phosphatidylglycerol, n-C18:1) (periplasm)
   H2O + Phosphatidylglycerol (dioctadec-11-enoyl, n-C18:1) → 1-Acyl-sn-glycero-3-phosphoglycerol (n-C18:1) + H+ + Octadecenoate (n-C18:1)  (periplasm)

84. Lysophospholipase L1 (2-acylglycerophosphoglycerol, n-C18:1) (periplasm)
   1-Acyl-sn-glycero-3-phosphoglycerol (n-C18:1) + H2O → Glycerophosphoglycerol + H+ + Octadecenoate (n-C18:1)  (periplasm)

85. Phospholipase A1 (phosphatidate, n-C12:0) (periplasm), EC 3.1.1.32
   H2O + 1,2-didodecanoyl-sn-glycerol 3-phosphate → 2-dodecanoyl-sn-glycerol 3-phosphate + Dodecanoate (n-C12:0)  (periplasm)

86. Phospholipase A1 (phosphatidylethanolamine, n-C12:0) (periplasm)
   H2O + Phosphatidylethanolamine (didodecanoyl, n-C12:0) → 2-Acyl-sn-glycero-3-phosphoethanolamine (n-C12:0) + Dodecanoate (n-C12:0) + H+  (periplasm)

87. Phospholipase A1 (phosphatidylethanolamine, n-C14:0) (periplasm)
   H2O + Phosphatidylethanolamine (ditetradecanoyl, n-C14:0) → 2-Acyl-sn-glycero-3-phosphoethanolamine (n-C14:0) + H+ + Tetradecanoate (n-C14:0)  (periplasm)

88. Phospholipase A1 (phosphatidylethanolamine, n-C14:1) (periplasm)
   H2O + Phosphatidylethanolamine (ditetradec-7-enoyl, n-C14:1) → 2-Acyl-sn-glycero-3-phosphoethanolamine (n-C14:1) + H+ + Tetradecenoate (n-C14:1)  (periplasm)

89. Phospholipase A1 (phosphatidylethanolamine, n-C16:0) (periplasm), EC 3.1.1.32
   H2O + Phosphatidylethanolamine (dihexadecanoyl, n-C16:0) → 2-Acyl-sn-glycero-3-phosphoethanolamine (n-C16:0) + H+ + Hexadecanoate (n-C16:0)  (periplasm)

90. Phospholipase A1 (phosphatidylethanolamine, n-C16:1) (periplasm)
   H2O + Phosphatidylethanolamine (dihexadec-9enoyl, n-C16:1) → 2-Acyl-sn-glycero-3-phosphoethanolamine (n-C16:1) + H+ + Hexadecenoate (n-C16:1)  (periplasm)

91. Phospholipase A1 (phosphatidylethanolamine, n-C18:0) (periplasm), EC 3.1.1.32
   H2O + Phosphatidylethanolamine (dioctadecanoyl, n-C18:0) → 2-Acyl-sn-glycero-3-phosphoethanolamine (n-C18:0) + H+ + Octadecanoate (n-C18:0)  (periplasm)

92. Phospholipase A1 (phosphatidylethanolamine, n-C18:1) (periplasm)
   H2O + Phosphatidylethanolamine (dioctadec-11-enoyl, n-C18:1) → 2-Acyl-sn-glycero-3-phosphoethanolamine (n-C18:1) + H+ + Octadecenoate (n-C18:1)  (periplasm)